Gluconobacter_oxydans_621H_SEED_model (yw595/SEED): Arginine Biosynthesis
Organism: Gluconobacter oxydans 621H
8 reactions and 7 genes.

reaction | equation | compartment | EC | gene rule | PMID
rxn01637: N2-Acetyl-L-ornithine:2-oxoglutarate aminotransferase | 2-Oxoglutarate + N-Acetylornithine <-> L-Glutamate + 2-Acetamido-5-oxopentanoate | cytosol | 2.6.1.11 | peg.1199 | -
rxn01636: N2-Acetyl-L-ornithine:L-glutamate N-acetyltransferase | L-Glutamate + N-Acetylornithine <-> Ornithine + N-Acetyl-L-glutamate | cytosol | 2.3.1.35 | peg.1617 | -
rxn01019: Carbamoyl-phosphate:L-ornithine carbamoyltransferase | Ornithine + Carbamoylphosphate -> Phosphate + 2 H+ + Citrulline | cytosol | 2.1.3.3 | peg.1198 | -
rxn01434: L-Citrulline:L-aspartate ligase (AMP-forming) | ATP + L-Aspartate + Citrulline <-> PPi + AMP + L-Argininosuccinate | cytosol | 6.3.4.5 | peg.239 | -
rxn00802: N-(L-Argininosuccinate) arginie-lyase | L-Argininosuccinate <-> L-Arginine + Fumarate | cytosol | 4.3.2.1 | peg.1892 | -
rxn01917: ATP:N-acetyl-L-glutamate 5-phosphotransferase | ATP + H+ + N-Acetyl-L-glutamate <-> ADP + n-acetylglutamyl-phosphate | cytosol | 2.7.2.8 | peg.1769 | -
rxn02465: N-Acetyl-L-glutamate-5-semialdehyde:NADP+ 5-oxidoreductase | NADPH + n-acetylglutamyl-phosphate -> NADP + Phosphate + 2-Acetamido-5-oxopentanoate | cytosol | 1.2.1.38 | peg.1395 | -
rxn00192: Acetyl-CoA:L-glutamate N-acetyltransferase | Acetyl-CoA + L-Glutamate -> CoA + H+ + N-Acetyl-L-glutamate | cytosol | 2.3.1.1 | peg.1617 | -